# Cardiolipin Biosynthesis CL(8:0/8:0/i-13:0/i-20:0) (SMP0346420)

Organism: Homo sapiens
Category: Metabolite Pathway / Metabolic

## Description
Cardiolipin (CL) is an important component of the inner mitochondrial membrane where it constitutes about 20% of the total lipid composition. It is essential for the optimal function of numerous enzymes that are involved in mitochondrial energy metabolism (Wikipedia). Cardiolipin biosynthesis occurs mainly in the mitochondria, but there also exists an alternative synthesis route for CDP-diacylglycerol that takes place in the endoplasmic reticulum. This second route may supplement this pathway. All membrane-localized enzymes are coloured dark green in the image. First, dihydroxyacetone phosphate (or glycerone phosphate) from glycolysis is used by the cytosolic enzyme glycerol-3-phosphate dehydrogenase [NAD(+)] to synthesize sn-glycerol 3-phosphate. Second, the mitochondrial outer membrane enzyme glycerol-3-phosphate acyltransferase esterifies an acyl-group to the sn-1 position of sn-glycerol 3-phosphate to form 1-acyl-sn-glycerol 3-phosphate (lysophosphatidic acid or LPA). Third, the enzyme 1-acyl-sn-glycerol-3-phosphate acyltransferase converts LPA into phosphatidic acid (PA or 1,2-diacyl-sn-glycerol 3-phosphate) by esterifying an acyl-group to the sn-2 position of the glycerol backbone. PA is then transferred to the inner mitochondrial membrane to continue cardiolipin synthesis. Fourth, magnesium-dependent phosphatidate cytidylyltransferase catalyzes the conversion of PA into CDP-diacylglycerol. Fifth, CDP-diacylglycerol--glycerol-3-phosphate 3-phosphatidyltransferase synthesizes phosphatidylglycerophosphate (PGP). Sixth, phosphatidylglycerophosphatase and protein-tyrosine phosphatase dephosphorylates PGP to form phosphatidylglycerol (PG). Last, cardiolipin synthase catalyzes the synthesis of cardiolipin by transferring a phosphatidyl group from a second CDP-diacylglycerol to PG. It requires a divalent metal cation cofactor.

## Proteins
Glycerol-3-phosphate dehydrogenase [NAD(+)], cytoplasmic (GPD1, P21695); 1-Acyl-sn-glycerol-3-phosphate acyltransferase epsilon (AGPAT5, Q9NUQ2); Phosphatidate cytidylyltransferase 2 (CDS2, O95674); CDP-diacylglycerol--glycerol-3-phosphate 3-phosphatidyltransferase, mitochondrial (PGS1, Q32NB8); Phosphatidylglycerophosphatase and protein-tyrosine phosphatase 1 (PTPMT1, Q8WUK0); Cardiolipin synthase (CRLS1, Q9UJA2); Glycerol-3-phosphate acyltransferase

## Genes in the diagram
GPAM

## Metabolites
CDP-DG(i-13:0/i-20:0); Coenzyme A; Cytidine monophosphate; Cytidine triphosphate; Dihydroxyacetone phosphate; Glycerol 3-phosphate; Hydrogen Ion; LysoPA(8:0/0:0); NAD; NADH; Octanoyl-CoA; PA(8:0/8:0); PG(16:0/16:0); Phosphate; Pyrophosphate; Water

## Reactions among these elements
1. Dihydroxyacetone phosphate + NADH => Glycerol 3-phosphate + NAD; catalyst: Glycerol-3-phosphate dehydrogenase [NAD(+)], cytoplasmic (GPD1)
2. Octanoyl-CoA + Glycerol 3-phosphate => Coenzyme A + LysoPA(8:0/0:0); catalyst: Glycerol-3-phosphate acyltransferase (GPAM)
3. LysoPA(8:0/0:0) + Octanoyl-CoA => Coenzyme A + PA(8:0/8:0); catalyst: 1-Acyl-sn-glycerol-3-phosphate acyltransferase epsilon

## References
PMID 16678169, PMID 21173190, PMID 22409430, PMID 16460752, PMID 24549054, PMID 7772607, PMID 14702039, PMID 17974005